Arginine and proline metabolism in Escherichia coli DEC1E
Subsystem of AGORA2 Escherichia coli DEC1E, a genome-scale metabolic model of Escherichia coli DEC1E, version 2.01. It holds 44 reactions and 68 genes.

1. 1-Pyrroline-4-hydroxy-2-carboxylate aminohydrolase (decyclizing), EC 3.5.4.22
   1-Pyrroline-4-hydroxy-2-carboxylate + H2O + H+ <=> 2,5-Dioxopentanoate + Ammonium  (cytosol)
   Genes: BF02_RS21025
   MetaNetX MNXR93752

2. 5-deoxyadenosine nuclosidase
   5-Deoxyadenosine + H2O => 5-deoxyribose + Adenine  (cytosol)

3. Trans-aconitate methyltransferase, EC 2.1.1.144
   trans-Aconitate + S-Adenosyl-L-methionine => E-3-carboxy-2-pentenedioate 6-methyl ester + S-Adenosyl-L-homocysteine  (cytosol)
   Genes: BF02_RS15610 or WP_001286539.1
   MetaNetX MNXR441

4. S-Adenosyl-L-methionine:[myelin-basic-protein]-arginine N-omega methyltransferase
   S-Adenosyl-L-methionine + [Myeline basic protein] L-arginine <=> S-Adenosyl-L-homocysteine + H+ + [Myeline basic protein] N(omega)-methyl-L-arginine  (cytosol)
   Genes: WP_000095940.1

5. acetylornithine transaminase, EC 2.6.1.11
   N(2)-acetyl-L-ornithine + 2-Oxoglutarate <=> 2-acetamido-5-oxopentanoate + L-glutamate  (cytosol)
   Genes: 868137.3.4695_7.peg
   MetaNetX MNXR30610

6. glutamate 5-kinase, EC 2.7.2.11
   ATP + L-glutamate => ADP + L-Glutamate 5-phosphate  (cytosol)
   Genes: 868137.3.405.peg
   MetaNetX MNXR32778

7. Glutamate-5-semialdehyde dehydrogenase, reversible, EC 1.2.1.41
   L-Glutamate 5-phosphate + H+ + NADPH <=> L-Glutamate 5-semialdehyde + NADP+ + phosphate  (cytosol)
   Genes: 868137.3.406.peg
   MetaNetX MNXR2454

8. ornithine transacetylase, EC 2.3.1.35
   N(2)-acetyl-L-ornithine + L-glutamate <=> N-acetyl-L-glutamate(2-) + Ornithine  (cytosol)
   Genes: 868137.3.4694_17.peg
   MetaNetX MNXR32051

9. acetylglutamate kinase, EC 2.7.2.8
   N-acetyl-L-glutamate(2-) + ATP => N-acetyl-L-gamma-glutamyl phosphate(3-) + ADP  (cytosol)
   Genes: (WP_001339391.1 or BF02_RS02375) or (WP_001339391.1 or BF02_RS02375)
   MetaNetX MNXR382

10. L-Arginine:glycine amidinotransferase
   4-Aminobutanoate + L-arginine <=> 4-Guanidinobutanoate + Ornithine  (cytosol)
   Genes: BF02_RS18910 or BF02_RS10115 or BF02_RS22765 or BF02_RS02435

11. 4-Guanidinobutanoate amidinohydrolase
   4-Guanidinobutanoate + H2O <=> 4-Aminobutanoate + Urea  (cytosol)
   Genes: BF02_RS21300 or WP_001299008.1

12. Adenosylmethionine Decarboxylase, EC 4.1.1.50
   S-Adenosyl-L-methionine + H+ => S-Adenosylmethioninamine + CO2  (cytosol)
   Genes: BF02_RS22215
   Rhea 15984; KEGG R00178; MetaNetX MNXR95455

13. allophanate hydrolase, EC 3.5.1.54
   Allophanate + H2O + 3 H+ => 2 CO2 + 2 Ammonium  (cytosol)
   Genes: BF02_RS19810 and BF02_RS19805
   MetaNetX MNXR81667

14. amidase, EC 3.5.1.4
   4-Guanidinobutanamide + H2O => 4-Guanidinobutanoate + Ammonium  (cytosol)
   Genes: BF02_RS21710
   MetaNetX MNXR81677

15. amidase, EC 3.5.1.4
   H2O + 2-Phenylacetamide => Ammonium + phenylacetate  (cytosol)
   Genes: BF02_RS21710
   MetaNetX MNXR81678

16. amidase, EC 3.5.1.4
   Acetamide + H2O => Acetate + Ammonium  (cytosol)
   Genes: BF02_RS21710
   MetaNetX MNXR81680

17. amidase, EC 3.5.1.4
   Acrylamide + H2O => acrylate + Ammonium  (cytosol)
   Genes: BF02_RS21710
   MetaNetX MNXR81681

18. arginine decarboxylase, EC 4.1.1.19
   L-arginine + H+ => agmatinium(2+) + CO2  (cytosol)
   Genes: BF02_RS01260 or BF02_RS07845 or (WP_001295380.1 or WP_000978626.1)
   MetaNetX MNXR778

19. agmatinase, EC 3.5.3.11
   agmatinium(2+) + H2O => Putrescine + Urea  (cytosol)
   Genes: WP_000105562.1 or BF02_RS07855
   MetaNetX MNXR558

20. Spermidine:putrescine 4-aminobutyltransferase
   Putrescine + Spermidine <=> trimethylenediaminium + Homospermidine  (cytosol)
   Genes: WP_000197205.1 or BF02_RS02505

21. Putrescine:putrescine 4-aminobutyltransferase (ammonia-forming)
   2 Putrescine <=> Homospermidine + Ammonium  (cytosol)
   Genes: WP_000197205.1 or BF02_RS02505

22. Putrescine Transaminase, EC 2.6.1.29
   2-Oxoglutarate + Putrescine => 4-Aminobutanal + L-glutamate  (cytosol)
   Genes: WP_001297164.1 or BF02_RS06875
   MetaNetX MNXR32288

23. Arginine racemase
   L-arginine <=> D-arginine  (cytosol)
   Genes: BF02_RS10630 or BF02_RS02975

24. Arginine succinyltransferase, EC 2.3.1.109
   L-arginine + Succinyl-CoA => CoA + H+ + N2-Succinyl-L-arginine  (cytosol)
   Genes: WP_000989436.1 or BF02_RS14425
   MetaNetX MNXR879

25. Succinylarginine dihydrolase, EC 2.6.1.69
   2 H2O + 2 H+ + N2-Succinyl-L-arginine => CO2 + 2 Ammonium + N2-Succinyl-L-ornithine  (cytosol)
   Genes: WP_000994977.1 or BF02_RS14435
   MetaNetX MNXR84149

26. Succinylornithine transaminase, EC 2.6.1.81
   2-Oxoglutarate + N2-Succinyl-L-ornithine => L-glutamate + N2-Succinyl-L-glutamate 5-semialdehyde  (cytosol)
   Genes: BF02_RS14420
   MetaNetX MNXR32423

27. Succinylglutamic semialdehyde dehydrogenase, EC 1.2.1.71
   H2O + NAD+ + N2-Succinyl-L-glutamate 5-semialdehyde => 2 H+ + NADH + N2-Succinyl-L-glutamate  (cytosol)
   Genes: BF02_RS14430
   MetaNetX MNXR4831

28. Succinylglutamate desuccinylase, EC 3.5.1.96
   H2O + N2-Succinyl-L-glutamate => L-glutamate + Succinate  (cytosol)
   Genes: (BF02_RS14440 or WP_000368502.1) or (BF02_RS14440 or WP_000368502.1)
   MetaNetX MNXR32394

29. Carbamate kinase
   ATP + CO2 + Ammonium => ADP + Carbamoyl phosphate + 2 H+  (cytosol)
   Genes: BF02_RS20495 or BF02_RS21355 or WP_000661657.1 or WP_000855373.1 or BF02_RS03090 or WP_000038009.1 or WP_000240546.1

30. N-acetylornithine carbamoyltransferase, EC 2.1.3.9
   N(2)-acetyl-L-ornithine + Carbamoyl phosphate => N-Acetyl-L-citrulline + phosphate  (cytosol)
   Genes: BF02_RS10110 or BF02_RS03115 or BF02_RS07865 or WP_000098604.1 or WP_000087317.1 or WP_001088082.1
   MetaNetX MNXR8742

31. Creatinine iminohydrolase
   creatinine + H2O + H+ <=> N-Methylhydantoin + Ammonium  (cytosol)
   Genes: WP_001176295.1 or BF02_RS16490

32. L-Erythro-4-Hydroxyglutamate:2-Oxoglutarate Aminotransferase, EC 2.6.1.1
   2-Oxoglutarate + erythro-4-hydroxy-L-glutamate(1-) => 4-hydroxy-2-oxoglutarate(2-) + L-glutamate  (cytosol)
   Genes: BF02_RS18210 or WP_000462681.1
   MetaNetX MNXR33771

33. 2-dehydro-3-deoxy-phosphogluconate aldolase, EC 4.1.2.14
   4-hydroxy-2-oxoglutarate(2-) <=> glyoxylate + Pyruvate  (cytosol)
   Genes: (BF02_RS13925 and BF02_RS13925) or BF02_RS13925
   MetaNetX MNXR1487

34. gamma-glutamyl-gamma aminobutyric acid dehydrogenase, EC 1.2.1.-
   gamma-glutamyl-gamma-butyraldehyde + H2O + NADP+ <=> gamma-glutamyl-gamma aminobutyric acid + 2 H+ + NADPH  (cytosol)
   Genes: WP_000799949.1 or WP_001289165.1 or BF02_RS05330
   MetaNetX MNXR2598

35. Gamma-glutamyl-gamma aminobutyric acid dehydrogenase, NAD, EC 1.2.1.-
   gamma-glutamyl-gamma-butyraldehyde + H2O + NAD+ <=> gamma-glutamyl-gamma aminobutyric acid + 2 H+ + NADH  (cytosol)
   Genes: BF02_RS05330 or WP_001289165.1 or WP_000799949.1
   MetaNetX MNXR85589

36. methylthioadenosine nucleosidase, EC 3.2.2.16
   5-Methylthioadenosine + H2O => 5-Methylthio-D-ribose + Adenine  (cytosol)
   Genes: BF02_RS22015 and BF02_RS22015
   MetaNetX MNXR3638

37. L-ProlineNADP+ 5-oxidoreductase, EC 1.5.1.2
   NADP+ + L-proline <=> 1-Pyrroline-5-carboxylate + 2 H+ + NADPH  (cytosol)
   Genes: WP_001339242.1 or BF02_RS21160
   MetaNetX MNXR7299

38. L-ProlineNAD+ 5-Oxidoreductase, EC 1.5.1.2, 1.5.99.8
   NAD+ + L-proline => 1-Pyrroline-5-carboxylate + 2 H+ + NADH  (cytosol)
   Genes: WP_001339242.1 or BF02_RS21160
   Rhea 14108; KEGG R01248; MetaNetX MNXR102303

39. Proline Dehydrogenase, EC 1.5.-.-, 1.5.99.8
   FAD + L-proline => 1-Pyrroline-5-carboxylate + FADH2 + H+  (cytosol)
   Genes: BF02_RS12040
   KEGG R10507; MetaNetX MNXR103187

40. Proline dehydrogenase (trans-4-Hydroxy-L-proline), EC 1.5.99.8
   trans-4-hydroxy-L-proline + FAD <=> L-1-Pyrroline-3-hydroxy-5-carboxylate + FADH2 + H+  (cytosol)
   Genes: BF02_RS12040
   MetaNetX MNXR85051

41. Glutathionylspermidine amidase, EC 3.5.1.78
   Glutathionylspermidine + H2O => Reduced glutathione + Spermidine  (cytosol)
   Genes: BF02_RS07340
   MetaNetX MNXR2822

42. Glutathionylspermidine synthetase, EC 6.3.1.8
   ATP + Reduced glutathione + Spermidine => ADP + Glutathionylspermidine + H+ + phosphate  (cytosol)
   Genes: BF02_RS07340
   MetaNetX MNXR2823

43. Spermidine acetyltransferase, EC 2.3.1.57
   Acetyl-CoA + Spermidine => N(1)-acetylspermidinium(2+) + CoA + H+  (cytosol)
   Genes: BF02_RS15485 or WP_001138584.1
   MetaNetX MNXR104491

44. Spermidine acetyltransferase (N8), EC 2.3.1.57, 2.6.1.29
   Acetyl-CoA + Spermidine => CoA + H+ + N(8)-acetylspermidinium(2+)  (cytosol)
   Genes: WP_001138584.1 or BF02_RS15485
   MetaNetX MNXR104492

Genes: BF02_RS21025, BF02_RS21300, WP_001299008.1, WP_001339391.1, BF02_RS02375, BF02_RS10110, BF02_RS03115, BF02_RS07865, WP_000098604.1, WP_000087317.1, WP_001088082.1, BF02_RS15610, WP_001286539.1, 868137.3.4695_7.peg, BF02_RS22215, WP_000105562.1, BF02_RS07855, BF02_RS19810, BF02_RS19805, BF02_RS21710, BF02_RS18910, BF02_RS10115, BF02_RS22765, BF02_RS02435, BF02_RS01260, BF02_RS07845, WP_001295380.1, WP_000978626.1, BF02_RS10630, BF02_RS02975, WP_000989436.1, BF02_RS14425, BF02_RS20495, BF02_RS21355, WP_000661657.1, WP_000855373.1, BF02_RS03090, WP_000038009.1, WP_000240546.1, WP_001176295.1, BF02_RS16490, BF02_RS13925, BF02_RS18210, WP_000462681.1, 868137.3.406.peg, WP_000799949.1, WP_001289165.1, BF02_RS05330, 868137.3.405.peg, BF02_RS07340, WP_000095940.1, BF02_RS22015, 868137.3.4694_17.peg, WP_001339242.1, BF02_RS21160, BF02_RS12040, WP_000197205.1, BF02_RS02505, WP_001297164.1, BF02_RS06875, WP_000994977.1, BF02_RS14435, BF02_RS14440, WP_000368502.1, BF02_RS14430, BF02_RS14420, BF02_RS15485, WP_001138584.1